pinoresinol degradation in Roseicyclus elongatus
Subsystem of Roseibacterium-elongatum (paromita98/RECONSTRUCTION-OF-GENOME-SCALE-METABOLIC-MODEL), a genome-scale metabolic model of Roseicyclus elongatus. It holds 5 reactions and 6 genes.

1. 3-oxoadipate:NAD+ oxidoreductase (rxn02141_c0), EC 1.3.1.32
   H+ + NADH + Maleylacetate -> NAD + 3-Oxoadipate  (cytosol)
   Genes: NZ_CP004372_1_1262262_1260847 or NZ_CP004372_1_1632638_1631514 or NZ_CP004372_1_2198498_2197077 or NZ_CP004372_1_3537424_3536006 or NZ_CP004372_1_561563_560139 or NZ_CP004372_1_776110_774680
   KEGG R02988; MetaNetX MNXR107871

2. 3-oxoadipate:NADP+ oxidoreductase (rxn02142_c0), EC 1.3.1.32
   H+ + NADPH + Maleylacetate -> NADP + 3-Oxoadipate  (cytosol)
   Genes: NZ_CP004372_1_1262262_1260847 or NZ_CP004372_1_1632638_1631514 or NZ_CP004372_1_2198498_2197077 or NZ_CP004372_1_3537424_3536006 or NZ_CP004372_1_561563_560139 or NZ_CP004372_1_776110_774680
   KEGG R02989; MetaNetX MNXR107872

3. vanillin:NAD oxidoreductase (rxn03969_c0), EC 1.2.1.67
   H2O + NAD + Vanillin -> 2 H+ + NADH + Vanillate  (cytosol)
   Genes: NZ_CP004372_1_561563_560139
   KEGG R05699; MetaNetX MNXR105208

4. Vanillin: NAD oxidoreductase (34dhbald) (rxn12681_c0), EC 1.2.1.67
   H2O + NAD + Protocatechualdehyde <-> H+ + NADH + Protocatechuate  (cytosol)
   Genes: NZ_CP004372_1_561563_560139

5. maleylacetate reductase (rxn16086_c0), EC 1.3.1.32
   H+ + NADH + 5-Methylmaleylacetate -> NAD + 2-Methyl-3-oxoadipate  (cytosol)
   Genes: NZ_CP004372_1_1262262_1260847 or NZ_CP004372_1_1632638_1631514 or NZ_CP004372_1_2198498_2197077 or NZ_CP004372_1_3537424_3536006 or NZ_CP004372_1_561563_560139 or NZ_CP004372_1_776110_774680

Genes: NZ_CP004372_1_1262262_1260847, NZ_CP004372_1_1632638_1631514, NZ_CP004372_1_2198498_2197077, NZ_CP004372_1_3537424_3536006, NZ_CP004372_1_561563_560139, NZ_CP004372_1_776110_774680